Methane metabolism in Escherichia coli IAI39
Subsystem of KBase model GCF_000026345.1, a genome-scale metabolic model of Escherichia coli IAI39. It holds 3 reactions and 7 genes.
The model file names no subsystems; reactions are grouped by the subsystem or pathway that their identifiers have in BiGG, VMH, KEGG or MetaCyc, so a group may be only a fragment of its pathway.

- ATP + D-fructose-6-phosphate ⇌ ADP + H+ + D-fructose-1,6-bisphosphate in the cytosol. ATP:D-fructose-6-phosphate 1-phosphotransferase (EC 2.7.1.11), encoded by ECIAI39_1331 or ECIAI39_3080.
- H2O + D-fructose-1,6-bisphosphate → Phosphate + D-fructose-6-phosphate in the cytosol. D-Fructose-1,6-bisphosphate 1-phosphohydrolase (EC 3.1.3.11), encoded by (ECIAI39_3071 and ECIAI39_3349) or ECIAI39_4704.
- D-fructose-1,6-bisphosphate ⇌ Glycerone-phosphate + Glyceraldehyde3-phosphate in the cytosol. D-fructose-1,6-bisphosphate D-glyceraldehyde-3-phosphate-lyase (glycerone-phosphate-forming) (EC 4.1.2.13), encoded by ECIAI39_3339 or ECIAI39_0920.